Lactobacillus reuteri strain I49 (Tjmoutinho/Lactobacillus): Fructose and mannose metabolism
Organism: Limosilactobacillus reuteri
7 reactions and 8 genes.
The model file names no subsystems; reactions are grouped by the subsystem or pathway that their identifiers have in BiGG, VMH, KEGG or MetaCyc, so a group may be only a fragment of its pathway.

1. D-Glucitol:NAD+ 2-oxidoreductase, EC 1.1.1.124, 1.1.1.138, 1.1.1.14
   NAD + Sorbitol <-> NADH + H+ + D-Fructose  (cytosol)
   Genes: 1598_._258_._peg_._1503

2. ATP:D-fructose 1-phosphotransferase, EC 2.7.1.3
   ATP + D-Fructose <-> ADP + H+ + D-fructose-1-phosphate  (cytosol)
   Genes: 1598_._258_._peg_._1273

3. ATP:D-fructose-1-phosphate 6-phosphotransferase, EC 2.7.1.56
   ATP + D-fructose-1-phosphate <-> ADP + H+ + D-fructose-1,6-bisphosphate  (cytosol)
   Genes: 1598_._258_._peg_._1407

4. D-Fructose 1-phosphate D-glyceraldehyde-3-phosphate-lyase, EC 4.1.2.13
   D-fructose-1-phosphate <-> Glycerone-phosphate + D-Glyceraldehyde  (cytosol)
   Genes: 1598_._258_._peg_._1857

5. L-Rhamnulose-1-phosphate lactaldehyde-lyase, EC 4.1.2.19
   L-Rhamnulose 1-phosphate <-> Glycerone-phosphate + L-Lactaldehyde  (cytosol)
   Genes: 1598_._258_._peg_._1350

6. ATP:D-glyceraldehyde 3-phosphotransferase, EC 2.7.1.28
   ATP + D-Glyceraldehyde <-> ADP + H+ + Glyceraldehyde3-phosphate  (cytosol)
   Genes: 1598_._258_._peg_._343 or 1598_._258_._peg_._344

7. D-Mannose 6-phosphate 1,6-phosphomutase, EC 5.4.2.8
   D-mannose-6-phosphate <-> D-Mannose1-phosphate  (cytosol)
   Genes: 1598_._258_._peg_._78